One subsystem of 2702.149 (emmamglass/bacterialvaginosis_interactions), a genome-scale metabolic model of Gardnerella vaginalis: 8 reactions and 5 genes.
The model file names no subsystems; reactions are grouped by the subsystem or pathway that their identifiers have in BiGG, VMH, KEGG or MetaCyc, so a group may be only a fragment of its pathway.
Gene identifiers with a prefix, such as rha:RHA1_ro06665, appear to be sequence matches in KEGG and can belong to other species.

1. Aminodeoxychorismate Synthase, EC 2.6.1.85
   L-Glutamine + Chorismate ⇌ ADC + L-Glutamate  (cytosol)
   Genes: rha:RHA1_ro06665 or hco:LOKO_02855

2. 7,8-dihydrofolate synthetase, EC 6.3.2.12, 6.3.2.17
   Dihydropteroate + ATP + L-Glutamate → ADP + Phosphate + H+ + Dihydrofolate  (cytosol)
   Genes: gvg:HMPREF0421_21186

3. Gtp 8,9-Hydrolase, EC 3.5.4.16
   H2O + GTP → Formamidopyrimidine nucleoside triphosphate + H+  (cytosol)
   Genes: fmo:C4N19_01830

4. Formamidopyrimidine Nucleoside Triphosphate Amidohydrolase, EC 3.5.4.16
   H2O + Formamidopyrimidine nucleoside triphosphate ⇌ 2,5-Diaminopyrimidine nucleoside triphosphate + Formate + H+  (cytosol)
   Genes: fmo:C4N19_01830

5. 2,5-Diaminopyrimidine Nucleoside Triphosphate Mutase, EC 3.5.4.16
   2,5-Diaminopyrimidine nucleoside triphosphate ⇌ 2,5-Diamino-6-(5'-triphosphoryl-3',4'-trihydroxy-2'-oxopentyl)- amino-4-oxopyrimidine  (cytosol)
   Genes: fmo:C4N19_01830

6. 2-Amino-4-Hydroxy-6-(Erythro-1,2,3-Trihydroxypropyl) Dihydropteridine Triphosphate Hydrolase, EC 3.5.4.16
   2,5-Diamino-6-(5'-triphosphoryl-3',4'-trihydroxy-2'-oxopentyl)- amino-4-oxopyrimidine → 7,8-Dihydroneopterin 3'-triphosphate + H2O  (cytosol)
   Genes: fmo:C4N19_01830

7. Dihydroneopterin Aldolase, EC 4.1.2.25
   Dihydroneopterin ⇌ Glycolaldehyde + 6-hydroxymethyl dihydropterin  (cytosol)
   Genes: gvh:HMPREF9231_1112

8. 2-amino-4-hydroxy-6-hydroxymethyldihydropteridine diphosphokinase, EC 2.7.6.3
   6-hydroxymethyl dihydropterin + ATP ⇌ 2-Amino-4-hydroxy-6-hydroxymethyl-7-8-dihydropteridinediphosphate + AMP + 2 H+  (cytosol)
   Genes: gvh:HMPREF9231_1112

Genes: rha:RHA1_ro06665, hco:LOKO_02855, gvg:HMPREF0421_21186, fmo:C4N19_01830, gvh:HMPREF9231_1112

Subsystem: Folate biosynthesis